R_bromii_L263 (cumbof/muODE): gallate degradation III (anaerobic)
Organism: an organism or community that the file does not name
8 reactions and 6 genes.

- ATP + Acetate ⇌ ADP + Acetylphosphate in the cytosol. ATP:acetate phosphotransferase (EC 2.7.2.1), encoded by NZ_DS480316_1_191. KEGG R00315; MetaNetX MNXR95269.
- Phosphate + Acetyl-CoA ⇌ CoA + Acetylphosphate in the cytosol. acetyl-CoA:phosphate acetyltransferase (EC 2.3.1.8), encoded by NZ_DS480313_1_23 or NZ_DS480321_1_56. KEGG R00230; MetaNetX MNXR103319.
- ATP + Propionate ⇌ ADP + Propionyl phosphate in the cytosol. ATP:propanoate phosphotransferase (EC 2.7.2.15, 2.7.2.1), encoded by NZ_DS480316_1_191. KEGG R01353; MetaNetX MNXR106946.
- (S)-3-Hydroxybutyryl-CoA ⇌ H2O + Crotonyl-CoA in the cytosol. (S)-3-Hydroxybutanoyl-CoA hydro-lyase (EC 4.2.1.150), encoded by NZ_DS480316_1_37. KEGG R03026; MetaNetX MNXR97883.
- (R)-3-Hydroxybutanoyl-CoA ⇌ H2O + Crotonyl-CoA in the cytosol. (3R)-3-Hydroxybutanoyl-CoA hydro-lyase (EC 4.2.1.150), encoded by NZ_DS480316_1_37. KEGG R03027; MetaNetX MNXR107898.
- H2O + H+ + Crotonyl-CoA ⇌ 3-Hydroxybutanoyl-CoA in the cytosol. rxn03874 (EC 4.2.1.150), encoded by NZ_DS480316_1_37. KEGG R05595; MetaNetX MNXR109706.
- 2 NADH + Crotonyl-CoA + 2 Oxidizedferredoxin → 2 NAD + Butyryl-CoA + 2 Reducedferredoxin in the cytosol. Butyryl-CoA dehydrogenase (Etf complex) (EC 1.3.1.109), encoded by NZ_DS480316_1_40 or NZ_DS480316_1_41.
- Acetate + Butyryl-CoA ⇌ Acetyl-CoA + Butyrate in the cytosol. Butanoyl-CoA:acetate CoA-transferase (EC 2.8.3.8), no gene assigned. KEGG R01179; MetaNetX MNXR106854.